AGORA 1.03 Clostridium methoxybenzovorans SR3: Cholesterol metabolism
Organism: Clostridium methoxybenzovorans SR3
3 reactions and 4 genes.

1. Dimethylallyltranstransferase, EC 2.5.1.1
   Dimethylallyl diphosphate + Isopentenyl diphosphate => Geranyl diphosphate + Diphosphate  (cytosol)
   Genes: unknown genes and g.209093.CDS.5369 and g.209093.CDS.368

2. Geranyltranstransferase, EC 2.5.1.10
   Geranyl diphosphate + Isopentenyl diphosphate => Farnesyl diphosphate + Diphosphate  (cytosol)
   Genes: g.209093.CDS.5369 and g.209093.CDS.368 and unknown genes

3. Farnesyltranstransferase, EC 2.5.1.29
   Farnesyl diphosphate + Isopentenyl diphosphate => 2-trans,6-trans,10-trans-geranylgeranyl diphosphate(3-) + Diphosphate  (cytosol)
   Genes: g.209093.CDS.5369 or (g.209093.CDS.3688 or g.209093.CDS.5869)